Path2Models BMID000000142608: Biosynthesis of siderophore group nonribosomal peptides
Organism: Listeria monocytogenes 07PF0776
1 reaction and 1 gene.
The model assigns no subsystems; reactions are grouped by the KEGG pathway of their KEGG reaction, so a group may be only a fragment of its pathway. Arrows are two-way because the pipeline did not curate directions.

- chorismate(2-) <-> isochorismate(2-) in the intracellular. chorismate hydroxymutase (EC 5.4.4.2, 5.4.99.6), encoded by MUO_08620. KEGG R01717.